Pentose phosphate pathway in Escherichia coli 2749250
Subsystem of AGORA2 Escherichia coli 2749250, a genome-scale metabolic model of Escherichia coli 2749250, version 2.01. It holds 32 reactions and 43 genes.

- 5-Dehydro-D-gluconate + proton + Nicotinamide adenine dinucleotide phosphate - reduced ⇌ D-gluconate + Nicotinamide adenine dinucleotide phosphate in the cytosol. 5-dehydro-D-gluconate reductase (EC 1.1.1.69), no gene assigned. MetaNetX MNXR7181.
- D-gluconate → 2-Dehydro-3-deoxy-D-gluconate + Water in the cytosol. Gluconate dehydratase (EC 4.2.1.39), encoded by WP_001273741.1. MetaNetX MNXR7637.
- ATP + D-gluconate → 6-Phospho-D-gluconate + ADP + proton in the cytosol. gluconokinase (EC 2.7.1.12), encoded by (EC2749250_RS05820 or WP_000108330.1) or (WP_000108330.1 or EC2749250_RS05820). Rhea 19436; KEGG R01737; MetaNetX MNXR100390.
- 6-Phospho-D-gluconate → 2-Dehydro-3-deoxy-D-gluconate 6-phosphate + Water in the cytosol. 6-phosphogluconate dehydratase (EC 4.2.1.12), encoded by 1116011.3.2053_2.peg. MetaNetX MNXR1874.
- 2-Dehydro-3-deoxy-D-gluconate 6-phosphate → Glyceraldehyde 3-phosphate + Pyruvate in the cytosol. 2-dehydro-3-deoxy-phosphogluconate aldolase (EC 4.1.2.14), no gene assigned.
- 2-deoxy-D-ribose 5-phosphate(2-) ⇌ Acetaldehyde + Glyceraldehyde 3-phosphate in the cytosol. 2-Deoxy-D-ribose-5-phosphate acetaldehyde-lyase (EC 4.1.2.4), encoded by EC2749250_RS01605. MetaNetX MNXR50871.
- Glyceraldehyde 3-phosphate + Sedoheptulose 7-phosphate ⇌ D-Erythrose 4-phosphate + D-Fructose 6-phosphate in the cytosol. Transaldolase (EC 2.2.1.2), encoded by 1116011.3.2819_41.peg or 1116011.3.3_41.peg. KEGG R01827; MetaNetX MNXR104715.
- Sedoheptulose 1,7-bisphosphate ⇌ Dihydroxyacetone phosphate + D-Erythrose 4-phosphate in the cytosol. Sedoheptulose 1,7-bisphosphate D-glyceraldehyde-3-phosphate-lyase (EC 4.1.2.13), encoded by EC2749250_RS08345 or EC2749250_RS12480. MetaNetX MNXR2186.
- D-Erythrose 4-phosphate + D-xylulose 5-phosphate(2-) ⇌ D-Fructose 6-phosphate + Glyceraldehyde 3-phosphate in the cytosol. Transketolase (EC 2.2.1.1), encoded by 1116011.3.2820_42.peg or 1116011.3.3356_42.peg. KEGG R01830; MetaNetX MNXR104869.
- proton + Thiamine diphosphate + D-xylulose 5-phosphate(2-) ⇌ alpha,beta-Dihydroxyethyl-ThDP + Glyceraldehyde 3-phosphate in the cytosol. D-xylulose-5-phosphate:thiamin diphosphate glycolaldehydetransferase, encoded by WP_001730457.1.
- alpha-D-Ribose 5-phosphate + D-xylulose 5-phosphate(2-) ⇌ Glyceraldehyde 3-phosphate + Sedoheptulose 7-phosphate in the cytosol. Transketolase (EC 2.2.1.1), encoded by 1116011.3.2820_42.peg or 1116011.3.3356_42.peg. MetaNetX MNXR104868.
- ATP + Sedoheptulose 7-phosphate → ADP + proton + Sedoheptulose 1,7-bisphosphate in the cytosol. ATPSedoheptulose 7-phosphate 1-phosphotransferase (EC 2.7.1.11), encoded by EC2749250_RS04005. MetaNetX MNXR4174.
- 6-Phospho-D-gluconate + Nicotinamide adenine dinucleotide phosphate → Carbon dioxide + Nicotinamide adenine dinucleotide phosphate - reduced + D-ribulose 5-phosphate(2-) in the cytosol. Phosphogluconate Dehydrogenase (EC 1.1.1.351, 1.1.1.44), encoded by 1116011.3.2279_18.peg. Rhea 10119; KEGG R01528; MetaNetX MNXR100389.
- D-ribulose 5-phosphate(2-) ⇌ D-xylulose 5-phosphate(2-) in the cytosol. Ribulose 5-Phosphate 3-Epimerase (EC 5.1.3.1), encoded by (WP_000816280.1 or EC2749250_RS06075) or (EC2749250_RS12580 or WP_001100786.1). KEGG R01529; MetaNetX MNXR104083.
- alpha-D-Ribose 5-phosphate ⇌ D-ribulose 5-phosphate(2-) in the cytosol. Ribose-5-Phosphate Isomerase (EC 5.3.1.6), encoded by 1116011.3.4443_40.peg. MetaNetX MNXR104084.
- ATP + 2-deoxy-D-ribose → 2-deoxy-D-ribose 5-phosphate(2-) + ADP + proton in the cytosol. Deoxyribokinase (EC 2.7.1.15), encoded by WP_000621656.1 or WP_001465719.1 or EC2749250_RS04500. Rhea 30874; KEGG R02750; MetaNetX MNXR97781.
- 2-Deoxy-D-ribose 1-phosphate ⇌ 2-deoxy-D-ribose 5-phosphate(2-) in the cytosol. 2-Deoxy-D-Ribose 1-Phosphate 1, 5-Phosphomutase Ec:5.4.2.7, encoded by (WP_000090635.1 or EC2749250_RS01595 or WP_001390957.1) or EC2749250_RS02925. MetaNetX MNXR4396.
- beta-D-glucose 6-phosphate + Nicotinamide adenine dinucleotide phosphate ⇌ 6-phospho-D-glucono-1,5-lactone + proton + Nicotinamide adenine dinucleotide phosphate - reduced in the cytosol. beta-D-Glucose-6-phosphateNADP+ 1-oxoreductase (EC 1.1.1.49), encoded by 1116011.3.2054_46.peg. MetaNetX MNXR2456.
- 6-phospho-D-glucono-1,5-lactone + Water → 6-Phospho-D-gluconate + proton in the cytosol. 6-Phosphogluconolactonase (EC 3.1.1.31), encoded by 1116011.3.755_32.peg. Rhea 12559; KEGG R02035; MetaNetX MNXR102539.
- D-Glucose 6-phosphate + Nicotinamide adenine dinucleotide phosphate → 6-phospho-D-glucono-1,5-lactone + proton + Nicotinamide adenine dinucleotide phosphate - reduced in the cytosol. glucose 6-phosphate dehydrogenase, encoded by 1116011.3.2054_46.peg.
- D-glucose [periplasm] + Water [periplasm] + Ubiquinone-8 [cytosol] → D-gluconate [periplasm] + proton [periplasm] + Ubiquinol-8 [cytosol]. Glucose dehydrogenase (ubiquinone-8 as acceptor), periplasmatic, no gene assigned.
- D-glucose + Ubiquinone-8 → Gluconolactone + Ubiquinol-8 in the cytosol. D-glucose:ubiquinone oxidoreductase, encoded by WP_001730340.1.
- beta D-glucose + Menaquinone 8 ⇌ Gluconolactone + Menaquinol 8 in the cytosol. beta-D-Glucose:quinone 1-oxoreductase (menaquinone), encoded by 1116011.3.117_17.peg.
- beta D-glucose + Ubiquinone-8 → Gluconolactone + Ubiquinol-8 in the cytosol. beta-D-Glucose:quinone 1-oxoreductase (ubiquinone), irreversible, encoded by 1116011.3.117_17.peg.
- Sedoheptulose + ATP ⇌ Sedoheptulose 1-phosphate + ADP + proton in the cytosol. ATP:Sedoheptulose 1-Phosphotransferase (EC 2.7.1.3), encoded by EC2749250_RS04040. KEGG R03819.
- 5-Dehydro-D-gluconate + proton + Nicotinamide adenine dinucleotide - reduced ⇌ L-Idonate + Nicotinamide adenine dinucleotide in the cytosol. L-idonate 5-dehydrogenase (EC 1.1.1.264), no gene assigned. MetaNetX MNXR21918.
- alpha-D-Ribose 1-phosphate ⇌ alpha-D-Ribose 5-phosphate in the cytosol. Phosphopentomutase (EC 5.4.2.-, 5.4.2.2, 5.4.2.7), encoded by (WP_001390957.1 or EC2749250_RS01595 or WP_000090635.1) or (EC2749250_RS16845 or WP_000775799.1) or EC2749250_RS02925. MetaNetX MNXR103115.
- ATP + alpha-D-Ribose 5-phosphate ⇌ AMP + proton + 5-Phospho-alpha-D-ribose 1-diphosphate in the cytosol. Phosphoribosylpyrophosphate Synthetase (EC 2.7.6.1), encoded by (WP_001298109.1 or EC2749250_RS17470) or WP_001731370.1. MetaNetX MNXR103215.
- ATP + D-ribose → ADP + proton + alpha-D-Ribose 5-phosphate in the cytosol. Ribokinase (EC 2.7.1.15), encoded by EC2749250_RS04500 or WP_001465719.1 or WP_000621656.1. MetaNetX MNXR103431.
- ATP + D-ribulose → ADP + proton + D-ribulose 5-phosphate(2-) in the cytosol. D-Ribulokinase (EC 2.7.1.47), encoded by (WP_000951778.1 or EC2749250_RS23515) or (WP_000551481.1 or EC2749250_RS08980) or (EC2749250_RS12445 or WP_001195602.1).
- ATP + L-Ribulose → ADP + proton + L-Ribulose 5-phosphate in the cytosol. L-ribulokinase (L-ribulose) (EC 2.7.1.16), encoded by EC2749250_RS23515 or WP_000951778.1. MetaNetX MNXR5448.
- ATP + D-xylulose → ADP + proton + D-xylulose 5-phosphate(2-) in the cytosol. Xylulokinase (EC 2.7.1.17), encoded by EC2749250_RS05305. KEGG R01639; MetaNetX MNXR105255.